AGORA2 Streptococcus pneumoniae GA17570: Valine, leucine, and isoleucine metabolism
Organism: Streptococcus pneumoniae GA17570
22 reactions and 12 genes.

reaction | equation | compartment | EC | gene rule | PMID
dihydroxy-acid dehydratase (2,3-dihydroxy-3-methylbutanoate) | (R)-2,3-Dihydroxy-3-methylbutanoate → 3-methyl-2-oxobutanoate + H2O | cytosol | 4.2.1.9 | 760791.3.2130.peg | -
3-methyl-2-oxobutanoate synthase | 3-Carboxy-3-hydroxy-4-methylpentanoate + CoA + H+ ⇌ 3-methyl-2-oxobutanoate + Acetyl-CoA + H2O | cytosol | 2.3.3.13, 4.1.3.12 | 760791.3.1244.peg | -
Valine Transaminase | 2-Oxoglutarate + L-valine ⇌ 3-methyl-2-oxobutanoate + L-glutamate | cytosol | 2.6.1.42, 2.6.1.6 | 760791.3.826_18.peg | -
Isoleucine Transaminase | 2-Oxoglutarate + L-isoleucine ⇌ 3-methyl-2-oxopentanoate + L-glutamate | cytosol | 2.6.1.42 | 760791.3.826_18.peg | -
2-oxoisovalerate dehydrogenase (acylating; 3-methyl-2-oxopentanoate) | 3-methyl-2-oxopentanoate + CoA + NAD+ → 2-methylbutanoyl-CoA(4-) + CO2 + NADH | cytosol | 1.2.1.25 | - | -
Leucine Transaminase | 2-Oxoglutarate + L-leucine ⇌ 4-methyl-2-oxopentanoate + L-glutamate | cytosol | 2.6.1.42, 2.6.1.6, 2.6.1.67 | 760791.3.826_18.peg | -
2-oxoisovalerate dehydrogenase (acylating; 4-methyl-2-oxopentaoate) | 4-methyl-2-oxopentanoate + CoA + NAD+ ⇌ CO2 + Isovaleryl-CoA + NADH | cytosol | 1.2.1.25 | - | -
(2R,3S)-3-methylmalate:NAD+ oxidoreductase | D-erythro-3-Methylmalate + NAD+ → 2-Oxobutanoate + CO2 + NADH | cytosol | - | 760791.3.1242.peg or 760791.3.1243.peg | -
(S)-2-Aceto-2-hydroxybutanoate pyruvate-lyase (carboxylating) | 2-Oxobutanoate + Hydroxy ethyl Thiamin diphosphate ⇌ (S)-2-Aceto-2-hydroxybutanoate + Thiamine diphosphate | cytosol | 2.2.1.6 | 760791.3.420_6.peg or 760791.3.421_7.peg | -
(S)-2-Aceto-2-hydroxybutanoate isomerase | (S)-2-Aceto-2-hydroxybutanoate ⇌ (R)-3-Hydroxy-3-methyl-2-oxopentanoate | cytosol | 1.1.1.86, 5.4.99.3 | SPAR50_RS05525 | -
(R)-2,3-Dihydroxy-3-methylpentanoate:NADP+ oxidoreductase | (R)-2,3-Dihydroxy-3-methylpentanoate + NADP+ ⇌ (R)-3-Hydroxy-3-methyl-2-oxopentanoate + H+ + NADPH | cytosol | 1.1.1.86 | SPAR50_RS05525 | -
ketol-acid reductoisomerase (2-Acetolactate) | (S)-2-Aceto-2-hydroxybutanoate + H+ + NADPH ⇌ (R)-2,3-Dihydroxy-3-methylpentanoate + NADP+ | cytosol | 1.1.1.86 | 760791.3.422.peg | -
Dihydroxy-acid dehydratase (2,3-dihydroxy-3-methylpentanoate) | (R)-2,3-Dihydroxy-3-methylpentanoate → 3-methyl-2-oxopentanoate + H2O | cytosol | 4.2.1.9 | 760791.3.2130.peg | -
pyruvatethiamin diphosphate acetaldehydetransferase | H+ + Pyruvate + Thiamine diphosphate → CO2 + Hydroxy ethyl Thiamin diphosphate | cytosol | 2.2.1.6 | SPAR50_RS05520 and SPAR50_RS05515 | -
2-Acetolactate pyruvate-lyase (carboxylating) | (S)-2-Acetolactate + Thiamine diphosphate ⇌ Hydroxy ethyl Thiamin diphosphate + Pyruvate | cytosol | 2.2.1.6 | 760791.3.420_6.peg or 760791.3.421_7.peg | -
3-isopropylmalate dehydrogenase (EC 1.1.1.85) | 3-Carboxy-2-hydroxy-4-methylpentanoate + NAD+ ⇌ 3-Carboxy-4-methyl-2-oxopentanoate + H+ + NADH | cytosol | 1.1.1.85 | 760791.3.1242.peg or 760791.3.1243.peg | -
2-Oxo-4-methyl-3-carboxypentanoate decarboxylation | 3-Carboxy-4-methyl-2-oxopentanoate + H+ → 4-methyl-2-oxopentanoate + CO2 | cytosol | 1.1.1.85 | - | -
3-isopropylmalate dehydratase | 3-Carboxy-2-hydroxy-4-methylpentanoate ⇌ 2-Isopropylmaleate + H2O | cytosol | 4.2.1.33 | 760791.3.1240_16.peg | -
2-isopropylmalate hydratase | 2-Isopropylmaleate + H2O ⇌ 3-Carboxy-3-hydroxy-4-methylpentanoate | cytosol | 4.2.1.33 | 760791.3.1240_16.peg | -
ketol-acid reductoisomerase (2,3-dihydroxy-3-methylbutanoate) | (R)-2,3-Dihydroxy-3-methylbutanoate + NADP+ ⇌ (S)-2-Acetolactate + H+ + NADPH | cytosol | 1.1.1.86 | 760791.3.422.peg | -
(S)-2-Acetolactate isomerase | (S)-2-Acetolactate ⇌ 2-Oxo-3-hydroxyisovalerate | cytosol | 5.4.99.3, 1.1.1.86 | 760791.3.422.peg | -
ketol-acid reductoisomerase (2,3-dihydroxy-3-methylbutanoate) | (R)-2,3-Dihydroxy-3-methylbutanoate + NADP+ ⇌ 2-Oxo-3-hydroxyisovalerate + H+ + NADPH | cytosol | 1.1.1.86 | 760791.3.422.peg | -

Genes: SPAR50_RS05525, 760791.3.1244.peg, 760791.3.420_6.peg, 760791.3.421_7.peg, SPAR50_RS05520, SPAR50_RS05515, 760791.3.422.peg, 760791.3.2130.peg, 760791.3.826_18.peg, 760791.3.1242.peg, 760791.3.1243.peg, 760791.3.1240_16.peg